One subsystem of Glutamicibacter_sp_S15_bc15_testmultiplegenomes (TheMEMOLab/SalmonMicrobialGenomeAtlas_SMGA), a genome-scale metabolic model of an organism or community that the file does not name: 17 reactions and 29 genes.
The model file names no subsystems; reactions are grouped by the subsystem or pathway that their identifiers have in BiGG, VMH, KEGG or MetaCyc, so a group may be only a fragment of its pathway.

reaction | equation | compartment | EC | gene rule | PMID
acetyl CoA propanoyl CoA 2 C acetyltransferase | Acetyl-CoA + Propanoyl-CoA <=> CoA + 2-Methyl-3-acetoacetyl-CoA | cytosol | 2.3.1.16, 2.3.1.9 | Glutamicibacter_sp._S15_bc15__testmultiplegenomes.RAST.CDS.2870 or Glutamicibacter_sp._S15_bc15__testmultiplegenomes.RAST.CDS.944 or Glutamicibacter_sp._S15_bc15__testmultiplegenomes.RAST.CDS.3104 or Glutamicibacter_sp._S15_bc15__testmultiplegenomes.RAST.CDS.2363 or Glutamicibacter_sp._S15_bc15__testmultiplegenomes.RAST.CDS.3791 or Glutamicibacter_sp._S15_bc15__testmultiplegenomes.RAST.CDS.2751 | -
2S 3S 3 hydroxy 2 methylbutanoyl CoA NAD plus oxidoreductase | NAD+ + (S)-3-Hydroxy-2-methylbutyryl-CoA <=> H+ + NADH + 2-Methyl-3-acetoacetyl-CoA | cytosol | 1.1.1.178, 1.1.1.35 | Glutamicibacter_sp._S15_bc15__testmultiplegenomes.RAST.CDS.17 or Glutamicibacter_sp._S15_bc15__testmultiplegenomes.RAST.CDS.2637 or Glutamicibacter_sp._S15_bc15__testmultiplegenomes.RAST.CDS.3340 or Glutamicibacter_sp._S15_bc15__testmultiplegenomes.RAST.CDS.2871 or Glutamicibacter_sp._S15_bc15__testmultiplegenomes.RAST.CDS.1133 | -
L Leucine 2 oxoglutarate aminotransferase | 2-Oxoglutarate + L-Leucine <=> L-Glutamate + 4-Methyl-2-oxopentanoate | cytosol | 2.6.1.42, 2.6.1.6, 2.6.1.67 | Glutamicibacter_sp._S15_bc15__testmultiplegenomes.RAST.CDS.2148 | -
R07601 | H+ + Thiamine diphosphate + 4-Methyl-2-oxopentanoate => CO2 + 3-Methyl-1-hydroxybutyl-TPP | cytosol | 1.2.4.4 | (Glutamicibacter_sp._S15_bc15__testmultiplegenomes.RAST.CDS.3816 or Glutamicibacter_sp._S15_bc15__testmultiplegenomes.RAST.CDS.3815 or Glutamicibacter_sp._S15_bc15__testmultiplegenomes.RAST.CDS.3313 or Glutamicibacter_sp._S15_bc15__testmultiplegenomes.RAST.CDS.1601) and (Glutamicibacter_sp._S15_bc15__testmultiplegenomes.RAST.CDS.3314 or Glutamicibacter_sp._S15_bc15__testmultiplegenomes.RAST.CDS.3817) | -
L Valine 2 oxoglutarate aminotransferase | 2-Oxoglutarate + L-Valine <=> L-Glutamate + 3-Methyl-2-oxobutanoate | cytosol | 2.6.1.42, 2.6.1.6 | Glutamicibacter_sp._S15_bc15__testmultiplegenomes.RAST.CDS.2148 | -
R07599 | H+ + Thiamine diphosphate + 3-Methyl-2-oxobutanoate => CO2 + 2m1hptpp | cytosol | 1.2.4.4 | (Glutamicibacter_sp._S15_bc15__testmultiplegenomes.RAST.CDS.3314 or Glutamicibacter_sp._S15_bc15__testmultiplegenomes.RAST.CDS.3817) and (Glutamicibacter_sp._S15_bc15__testmultiplegenomes.RAST.CDS.1601 or Glutamicibacter_sp._S15_bc15__testmultiplegenomes.RAST.CDS.3313 or Glutamicibacter_sp._S15_bc15__testmultiplegenomes.RAST.CDS.3815 or Glutamicibacter_sp._S15_bc15__testmultiplegenomes.RAST.CDS.3816) | -
R07600 | Lipoamide + 2m1hptpp <=> Thiamine diphosphate + S-(2-Methylpropanoyl)-dihydrolipoamide | cytosol | 1.2.4.4 | (Glutamicibacter_sp._S15_bc15__testmultiplegenomes.RAST.CDS.3817 or Glutamicibacter_sp._S15_bc15__testmultiplegenomes.RAST.CDS.3314) and (Glutamicibacter_sp._S15_bc15__testmultiplegenomes.RAST.CDS.1601 or Glutamicibacter_sp._S15_bc15__testmultiplegenomes.RAST.CDS.3313 or Glutamicibacter_sp._S15_bc15__testmultiplegenomes.RAST.CDS.3815 or Glutamicibacter_sp._S15_bc15__testmultiplegenomes.RAST.CDS.3816) | -
2 methylpropanoyl CoA enzyme N6 dihydrolipoyllysine S 2 methylpropanoyltransferase | Dihydrolipoamide + Isobutyryl-CoA <=> CoA + S-(2-Methylpropanoyl)-dihydrolipoamide | cytosol | 2.3.1.168 | Glutamicibacter_sp._S15_bc15__testmultiplegenomes.RAST.CDS.3814 or Glutamicibacter_sp._S15_bc15__testmultiplegenomes.RAST.CDS.3312 | -
R07603 | H+ + Thiamine diphosphate + (S)-3-Methyl-2-oxopentanoate => CO2 + 2m1hbtpp | cytosol | 1.2.4.4 | (Glutamicibacter_sp._S15_bc15__testmultiplegenomes.RAST.CDS.3817 or Glutamicibacter_sp._S15_bc15__testmultiplegenomes.RAST.CDS.3314) and (Glutamicibacter_sp._S15_bc15__testmultiplegenomes.RAST.CDS.1601 or Glutamicibacter_sp._S15_bc15__testmultiplegenomes.RAST.CDS.3313 or Glutamicibacter_sp._S15_bc15__testmultiplegenomes.RAST.CDS.3815 or Glutamicibacter_sp._S15_bc15__testmultiplegenomes.RAST.CDS.3816) | -
L Isoleucine 2 oxoglutarate aminotransferase | 2-Oxoglutarate + L-Isoleucine <=> L-Glutamate + (S)-3-Methyl-2-oxopentanoate | cytosol | 2.6.1.42 | Glutamicibacter_sp._S15_bc15__testmultiplegenomes.RAST.CDS.2148 | -
Propanoyl CoA carbon dioxide ligase ADP forming | ATP + Bicarbonate + Propanoyl-CoA => H+ + ADP + Phosphate + mmcoa_S | cytosol | 6.4.1.3 | Glutamicibacter_sp._S15_bc15__testmultiplegenomes.RAST.CDS.1385 | -
3 methylbutanoyl CoA acceptor 2 3 oxidoreductase | FADH2 + 3-Methylbut-2-enoyl-CoA => H+ + FAD + Isovaleryl-CoA | cytosol | 1.3.8.4, 1.3.99.10, 1.3.99.3 | Glutamicibacter_sp._S15_bc15__testmultiplegenomes.RAST.CDS.1614 | -
3 Methylcrotonoyl CoA carbon dioxide ligase ADP forming | ATP + Bicarbonate + 3-Methylbut-2-enoyl-CoA => H+ + ADP + Phosphate + 3-Methylglutaconyl-CoA | cytosol | 6.4.1.4 | (Glutamicibacter_sp._S15_bc15__testmultiplegenomes.RAST.CDS.280 or Glutamicibacter_sp._S15_bc15__testmultiplegenomes.RAST.CDS.281) or Glutamicibacter_sp._S15_bc15__testmultiplegenomes.RAST.CDS.279 | -
L Alanine 3 oxopropanoate aminotransferase | L-Alanine + 2-Methyl-3-oxopropanoate <=> Pyruvate + 3aib_L | cytosol | 2.6.1.18 | Glutamicibacter_sp._S15_bc15__testmultiplegenomes.RAST.CDS.3478 | -
2S 3S 3 Hydroxy 2 methylbutanoyl CoA hydro liase | (S)-3-Hydroxy-2-methylbutyryl-CoA <=> H2O + Trans-2-Methylbut-2-enoyl-CoA | cytosol | 4.2.1.17 | Glutamicibacter_sp._S15_bc15__testmultiplegenomes.RAST.CDS.3341 or Glutamicibacter_sp._S15_bc15__testmultiplegenomes.RAST.CDS.2871 | -
S 3 Hydroxyisobutyryl CoA hydro lyase | H2O + 2-Methylprop-2-enoyl-CoA <=> (S)-3-Hydroxyisobutyryl-CoA | cytosol | 4.2.1.17 | Glutamicibacter_sp._S15_bc15__testmultiplegenomes.RAST.CDS.2871 or Glutamicibacter_sp._S15_bc15__testmultiplegenomes.RAST.CDS.3341 | -
S 3 Hydroxyisobutyryl CoA hydrolase | H2O + (S)-3-Hydroxyisobutyryl-CoA => H+ + CoA + 3-Hydroxy-2-methylpropanoate | cytosol | 3.1.2.4 | Glutamicibacter_sp._S15_bc15__testmultiplegenomes.RAST.CDS.700 or Glutamicibacter_sp._S15_bc15__testmultiplegenomes.RAST.CDS.3576 | -

Subsystem: Valine, leucine and isoleucine degradation